bin_084 (David-Lee86/min-com-choc): peptidoglycan recycling I
Organism: an organism or community that the file does not name
12 reactions and 19 genes.

1. N-acetylmuramic acid L-alanine amidase (RXN0-5225)
   GlcNAc-1,6-anhMurNAc-L-Ala-γ-D-Glu-DAP-D-Ala + H2O → N-acetyl-β-D-glucosamine-1,6-anhydro-N-acetyl-β-D-muramate + L-alanyl-γ-D-glutamyl-meso-2,6-diaminopimeloyl-D-alanine  (cytosol)
   Genes: (bin_084_contig2_366722_367300_+) or (bin_084_contig2_157970_159409_+) or (bin_084_contig1_490978_491769_-) or (bin_084_contig3_437560_438438_+)

2. RXN0-5226
   N-acetyl-β-D-glucosamine-1,6-anhydro-N-acetyl-β-D-muramate + H2O → N-acetyl-β-D-glucosamine + 1,6-anhydro-N-acetyl-β-muramate  (cytosol)
   Genes: (bin_084_contig1_597660_598049_-) or (bin_084_contig1_596230_596979_-) or (bin_084_contig1_263377_264432_-) or (bin_084_contig1_597187_597627_-) or (bin_084_contig1_595394_596224_-)

3. ATP:1,6-anhydro-N-acetyl-beta-muramate 6-phosphotransferase (RXN0-4621)
   1,6-anhydro-N-acetyl-β-muramate + ATP + H2O → H+ + N-acetyl-D-muramate 6-phosphate + ADP  (cytosol)
   Genes: (bin_084_contig1_83002_83562_-) or (bin_084_contig1_83562_84143_-)

4. MurNAc-6-P etherase (RXN0-4641)
   N-acetyl-D-muramate 6-phosphate + H2O ⇌ N-acetyl-D-glucosamine 6-phosphate + (R)-lactate  (cytosol)
   Genes: bin_084_contig2_82613_83527_+

5. N-Acetyl-D-glucosamine-6-phosphate amidohydrolase (NAG6PDEACET-RXN)
   N-acetyl-D-glucosamine 6-phosphate + H2O → D-glucosamine 6-phosphate + acetate  (cytosol)
   Genes: (bin_084_contig1_605866_606204_+) or (bin_084_contig1_604964_605860_+)

6. D-Glucosamine 1-phosphate 1,6-phosphomutase (5.4.2.10-RXN)
   D-glucosamine 6-phosphate ⇌ α-D-glucosamine 1-phosphate  (cytosol)

7. Acetyl-CoA:D-glucosamine-1-phosphate N-acetyltransferase (2.3.1.157-RXN)
   acetyl-CoA + α-D-glucosamine 1-phosphate → N-acetyl-α-D-glucosamine 1-phosphate + coenzyme A + H+  (cytosol)

8. UTP:N-acetyl-alpha-D-glucosamine-1-phosphate uridylyltransferase (NAG1P-URIDYLTRANS-RXN)
   UTP + N-acetyl-α-D-glucosamine 1-phosphate + H+ → UDP-N-acetyl-α-D-glucosamine + diphosphate  (cytosol)

9. Phosphoenolpyruvate:UDP-N-acetyl-D-glucosamine (UDPNACETYLGLUCOSAMENOLPYRTRANS-RXN)
   UDP-N-acetyl-α-D-glucosamine + phosphoenolpyruvate → UDP-N-acetyl-α-D-glucosamine-enolpyruvate + phosphate  (cytosol)

10. UDP-N-acetylmuramate:NADP+ oxidoreductase (UDPNACETYLMURAMATEDEHYDROG-RXN)
   H+ + NADPH + UDP-N-acetyl-α-D-glucosamine-enolpyruvate → NADP+ + UDP-N-acetyl-α-D-muramate  (cytosol)

11. RXN0-2361
   UDP-N-acetyl-α-D-muramate + L-alanyl-γ-D-glutamyl-meso-diaminopimelate + ATP → H+ + UDP-N-acetyl-α-D-muramoyl-L-alanyl-γ-D-glutamyl-meso-2,6-diaminopimelate + ADP + phosphate  (cytosol)
   Genes: (bin_084_contig2_189890_190291_+) or (bin_084_contig2_190593_191261_+)

12. L-lysyl-D-alanine carboxypeptidase (RXN0-5227)
   L-alanyl-γ-D-glutamyl-meso-2,6-diaminopimeloyl-D-alanine + H2O → L-alanyl-γ-D-glutamyl-meso-diaminopimelate + D-alanine  (cytosol)
   Genes: (bin_084_contig1_114911_115111_-) or (bin_084_contig1_204783_205298_+) or (bin_084_contig1_205358_205723_+)

Genes: bin_084_contig1_83002_83562_-, bin_084_contig1_83562_84143_-, bin_084_contig1_114911_115111_-, bin_084_contig1_204783_205298_+, bin_084_contig1_205358_205723_+, bin_084_contig2_82613_83527_+, bin_084_contig1_605866_606204_+, bin_084_contig1_604964_605860_+, bin_084_contig2_189890_190291_+, bin_084_contig2_190593_191261_+, bin_084_contig2_366722_367300_+, bin_084_contig2_157970_159409_+, bin_084_contig1_490978_491769_-, bin_084_contig3_437560_438438_+, bin_084_contig1_597660_598049_-, bin_084_contig1_596230_596979_-, bin_084_contig1_263377_264432_-, bin_084_contig1_597187_597627_-, bin_084_contig1_595394_596224_-